Proton transporter in an organism or community that the file does not name
Subsystem of AlgaGEM (anvasquezre/cobrapy_pipeline), a genome-scale metabolic model of an organism or community that the file does not name. It holds 3 reactions and 1 gene.

reaction | equation | compartment | EC | gene rule | PMID
TCM21 | H+_c [cytosol] <=> H+_m [mitochondrion] | several | - | nk | -
TCP22: nk | H+_c [cytosol] <=> H+_p [plastid] | several | - | - | -
TCX18: nk | H+_c [cytosol] <=> H+_x [peroxisome] | several | - | nk | -